Purine catabolism in Streptococcus agalactiae GB00588
Subsystem of AGORA2 Streptococcus agalactiae GB00588, a genome-scale metabolic model of Streptococcus agalactiae GB00588, version 2.01. It holds 14 reactions and 17 genes.

reaction | equation | compartment | EC | gene rule | PMID
5AIZCDC: 5aizc decarboxylase | 5-amino-1-(5-phospho-D-ribosyl)imidazole-4-carboxylate + proton -> 5-amino-1-(5-phospho-D-ribosyl)imidazole + Carbon dioxide | cytosol | 4.1.1.21 | (SAG0331_RS115930 and SAG0331_RS115925) or SAG0331_RS115930 or SAG0331_RS115925 | -
5HISAH: 5-Hydroxyisourate amidohydrolase | 5-Hydroxyisourate + Water <-> 5-Hydroxy-2-oxo-4-ureido-2,5-dihydro-1H-imidazole-5-carboxylate + proton | cytosol | - | WP_000275479.1 or SAG0331_RS115380 | -
ADA: Adenosine Deaminase | Adenosine + Water + proton -> Inosine + Ammonium | cytosol | 3.5.4.4 | WP_000189639.1 or SAG0331_RS119510 | -
PUNP5: Purine-Nucleoside Phosphorylase (Inosine) | Inosine + hydrogenphosphate <-> Hypoxanthine + alpha-D-Ribose 1-phosphate | cytosol | 2.4.2.1, 2.4.2.15 | (SAG0331_RS114735 or SAG0331_RS114725) or (WP_000173383.1 or WP_001866071.1 or deoD [WP_000022113.1]) | -
PUNP6: Purine-Nucleoside Phosphorylase (Deoxyinosine) | Deoxyinosine + hydrogenphosphate <-> 2-Deoxy-D-ribose 1-phosphate + Hypoxanthine | cytosol | 2.4.2.1, 2.4.2.4 | (SAG0331_RS114725 or SAG0331_RS114735) or (deoD [WP_000022113.1] or WP_000173383.1 or WP_001866071.1) | -
PUNP2: Purine-Nucleoside Phosphorylase (Deoxyadenosine) | 2-deoxyadenosine + hydrogenphosphate <-> 2-Deoxy-D-ribose 1-phosphate + Adenine | cytosol | 2.4.2.1 | (SAG0331_RS114725 or SAG0331_RS114735) or (WP_000173383.1 or WP_001866071.1 or deoD [WP_000022113.1]) | -
PUNP4: Purine-Nucleoside Phosphorylase (Deoxyguanosine) | Deoxyguanosine + hydrogenphosphate <-> 2-Deoxy-D-ribose 1-phosphate + Guanine | cytosol | 2.4.2.1, 2.4.2.4 | (SAG0331_RS114735 or SAG0331_RS114725) or (deoD [WP_000022113.1] or WP_001866071.1 or WP_000173383.1) | -
GUAD: Guanine Deaminase | Guanine + Water + proton -> Ammonium + Xanthine | cytosol | 3.5.4.3 | SAG0331_RS119510 or WP_000189639.1 | -
XNTHNH: Xanthine hydrolysis | Water + Xanthine <-> 5-Ureido-4-imidazole carboxylate + proton | cytosol | - | SAG0331_RS113860 | -
XPPT: xanthine phosphoribosyltransferase | 5-Phospho-alpha-D-ribose 1-diphosphate + Xanthine -> Diphosphate + Xanthosine 5-phosphate | cytosol | 2.4.2.22, 2.4.2.8 | (SAG0331_RS116140 or hpt [WP_000892188.1]) or (SAG0331_RS115200 or QOR44_RS05425 [WP_000770389.1]) | -
PUNP3: Purine-Nucleoside Phosphorylase (Guanosine) | Guanosine + hydrogenphosphate <-> Guanine + alpha-D-Ribose 1-phosphate | cytosol | 2.4.2.1, 2.4.2.15 | (SAG0331_RS114725 or SAG0331_RS114735) or (deoD [WP_000022113.1] or WP_000173383.1 or WP_001866071.1) | -
PNSDOPRT: Purine nucleoside:orthophosphate ribosyltransferase | Nebularine + hydrogenphosphate <-> Purine + alpha-D-Ribose 1-phosphate | cytosol | - | WP_001866071.1 or WP_000173383.1 or deoD [WP_000022113.1] | -
FGLYH: N-Formiminoglycine hydroxylase | N-Formimidoylglycine <-> 4-Imidazolone + Water + proton | cytosol | - | SAG0331_RS113860 | -
NTD11: 5-Nucleotidase (IMP) | Water + IMP -> Inosine + hydrogenphosphate | cytosol | 3.1.3.5, 3.1.3.99 | SAG0331_RS112815 | -